One subsystem of Path2Models BMID000000140806, a genome-scale metabolic model of Xanthomonas oryzae pv. oryzae (strain PXO99A): 2 reactions and 3 genes.
The model assigns no subsystems; reactions are grouped by the KEGG pathway of their KEGG reaction, so a group may be only a fragment of its pathway. Arrows are two-way because the pipeline did not curate directions.

reaction | equation | compartment | EC | gene rule | PMID
L-tyrosine:2-oxoglutarate aminotransferase | 2-oxoglutarate + L-tyrosine zwitterion ⇌ 3-(4-hydroxyphenyl)pyruvate + L-glutamate | intracellular | 2.6.1.1, 2.6.1.5, 2.6.1.57, 2.6.1.9 | PXO_00834 or PXO_03468 | -
Prephenate:NAD+ oxidoreductase(decarboxylating) | prephenate + NAD(+) ⇌ NADH(2-) + CO(2) + 3-(4-hydroxyphenyl)pyruvate | intracellular | 1.3.1.12, 1.3.1.43, 1.3.1.52 | PXO_01188 | -

Genes: PXO_00834, PXO_03468, PXO_01188

Subsystem: Novobiocin biosynthesis